Methionine and cysteine metabolism in Escherichia coli TA124
Subsystem of AGORA2 Escherichia coli TA124, a genome-scale metabolic model of Escherichia coli TA124, version 2.01. It holds 20 reactions and 22 genes.

1. Methyltransferase (5MTHCYST), EC 2.1.1.-
   5 Methyltetrahydropteroyltri L glutamate + S-Adenosyl-L-homocysteine + H+ <-> S-Adenosyl-L-methionine + Tetrahydropteroyltri L glutamate  (cytosol)
   Genes: ESRG_RS03095

2. S-adenosylhomocysteine nucleosidase reversible (AHCYSNS_r), EC 3.2.2.9
   S-Adenosyl-L-homocysteine + H2O <-> Adenine + S-Ribosyl-L-homocysteine  (cytosol)
   Genes: ESRG_RS15865 and ESRG_RS15865

3. S-ribosylhomocysteine cleavage enzyme (RHCCE), EC 4.4.1.21
   S-Ribosyl-L-homocysteine -> 4,5-dihydroxy-2,3-pentanedione + L-homocysteine  (cytosol)
   Genes: ESRG_RS19430

4. Cystathionine Beta-Synthase (CYSTS), EC 4.2.1.22
   L-homocysteine + L-serine -> L-cystathionine + H2O  (cytosol)
   Genes: 656435.3.2306_7.peg or 656435.3.2312_5.peg

5. cystathionine b-lyase (CYSTL), EC 4.4.1.8
   L-cystathionine + H2O -> L-homocysteine + Ammonium + Pyruvate  (cytosol)
   Genes: 656435.3.260_18.peg

6. Methionine Synthase (METS), EC 2.1.1.13
   5-Methyltetrahydrofolate + L-homocysteine -> H+ + L-methionine + 5,6,7,8-Tetrahydrofolate  (cytosol)
   Genes: 656435.3.2129.peg

7. Methionine Adenosyltransferase (METAT), EC 2.5.1.6
   ATP + H2O + L-methionine -> S-Adenosyl-L-methionine + phosphate + Diphosphate  (cytosol)
   Genes: ESRG_RS20665

8. L-methionine-S-oxide reductase, reversible (METSOXR1r), EC 1.8.4.13, 1.8.4.14
   L-Methionine Sulfoxide + Reduced thioredoxin <-> H2O + L-methionine + Oxidized thioredoxin  (cytosol)
   Genes: ESRG_RS02205

9. cysteine synthase (Thiosulfate) (CYSS3r), EC 2.5.1.47
   O-Acetyl-L-serine + Reduced thioredoxin + thiosulfate(2-) <-> Acetate + L-cysteine + H+ + Sulfite + Oxidized thioredoxin  (cytosol)
   Genes: ESRG_RS11540

10. Cysteine Desulfhydrase (CYSDS), EC 4.4.1.1
   L-cysteine + H2O -> Hydrogen sulfide + Ammonium + Pyruvate  (cytosol)
   Genes: ESRG_RS21130

11. cysteine synthase (CYSS), EC 2.5.1.47
   O-Acetyl-L-serine + Hydrogen sulfide -> Acetate + L-cysteine + H+  (cytosol)
   Genes: 656435.3.2306_7.peg or 656435.3.2312_5.peg

12. O-Acetyl-L-homoserine succinate-lyase (adding cysteine) (METB1), EC 2.5.1.48
   O-Acetyl-L-homoserine + L-cysteine -> Acetate + L-cystathionine + H+  (cytosol)
   Genes: 656435.3.3687.peg

13. O-succinylhomoserine lyase reversible (SHSL1r), EC 4.2.99.9
   L-cysteine + O-Succinyl-L-homoserine <-> L-cystathionine + H+ + Succinate  (cytosol)
   Genes: ESRG_RS05100

14. O-succinylhomoserine lyase (elimination), reversible (SHSL4r), EC 4.2.99.9
   H2O + O-Succinyl-L-homoserine <-> 2-Oxobutanoate + H+ + Ammonium + Succinate  (cytosol)
   Genes: ESRG_RS05100

15. 5 methyltetrahydropteroyltriglutamate homocysteine S methyltransferase (MTHPTGHM), EC 2.1.1.14
   5 Methyltetrahydropteroyltri L glutamate + L-homocysteine -> L-methionine + Tetrahydropteroyltri L glutamate  (cytosol)
   Genes: 656435.3.4110_18.peg

16. homoserine O-succinyltransferase (HSST), EC 2.3.1.46
   L-homoserine + Succinyl-CoA -> CoA + O-Succinyl-L-homoserine  (cytosol)
   Genes: 656435.3.2136.peg

17. RE3009C
   Phosphoadenosine phosphosulfate + Reduced thioredoxin -> 2 H+ + adenosine 3,5-bismonophosphate(4-) + Sulfite + Oxidized thioredoxin  (cytosol)
   Genes: unknown gene and ESRG_RS19765

18. Serine acetyltransferase (EC 2.3.1.30) (SERATi)
   Acetyl-CoA + L-serine -> O-Acetyl-L-serine + CoA  (cytosol)
   Genes: 656435.3.3883_4.peg or 656435.3.4191_1.peg

19. 2-keto-4-methylthiobutyrate transamination (UNK3), EC 2.6.1.5, 2.6.1.57
   2-keto-4-methylthiobutyrate + L-glutamate -> 2-Oxoglutarate + L-methionine  (cytosol)
   Genes: ESRG_RS06125

20. L-Serine Ammonia-Lyase Ec:4.3.1.17 (r0060)
   L-serine -> Ammonium + Pyruvate  (cytosol)
   Genes: (ESRG_RS10695 or ESRG_RS19925 or ESRG_RS21650) and (ESRG_RS10695 or ESRG_RS19925 or ESRG_RS21650)